Pathway: Ubiquinone and other terpenoid-quinone biosynthesis - Arthrobacter sp. UKPF54-2
KEGG pathway artu00130
Organism: Arthrobacter sp. UKPF54-2 (Prokaryotes > Bacteria > Actinomycetota > Arthrobacter)
Derived from the reference map by orthology, which does not show that the pathway is active here.
Only part of this genome's gene assignments is listed here.
Class: Metabolism > Metabolism of cofactors and vitamins

Reactions:
- Chorismate <=> Isochorismate (R01717, EC 5.4.4.2). Catalysed by menaquinone-specific isochorismate synthase: E7Y32_08600.
- Isochorismate => 2-Succinyl-5-enolpyruvyl-6-hydroxy-3-cyclohexene-1-carboxylate. Isochorismate + 2-Oxoglutarate <=> 2-Succinyl-5-enolpyruvyl-6-hydroxy-3-cyclohexene-1-carboxylate + CO2 (R08165, EC 2.2.1.9). Catalysed by 2-succinyl-5-enolpyruvyl-6-hydroxy-3-cyclohexene-1-carboxylate synthase: menD (E7Y32_08580).
